AGORA2 Bacteroides sp D20: genome-scale metabolic model of Bacteroides sp D20 (version 2.01)
AGORA2 reconstructs the metabolism of human-associated microbes: drafts from KBase/ModelSEED refined with the DEMETER pipeline (Heinken et al. 2023, PMID 36658342).

The model has 2544 reactions, 2113 metabolites and 790 genes. Metabolites by compartment: cytosol 1271, extracellular space 421, periplasm 421.

Subsystems (reactions, genes):
- Transport, periplasmatic: 835, 0
- Exchange/demand reaction: 437, 102
- Drug metabolism: 351, 6
- Glycerophospholipid metabolism: 123, 17
- Fatty acid synthesis: 115, 13
- Nucleotide interconversion: 54, 32
- Cell wall biosynthesis: 31, 19
- Folate metabolism: 31, 27
- Lipopolysaccharide biosynthesis: 30, 16
- Vitamin B12 metabolism: 26, 21
- Valine, leucine, and isoleucine metabolism: 24, 16
- Glycolysis/gluconeogenesis: 23, 34
- Glycine, serine, alanine, and threonine metabolism: 20, 22
- Pentose phosphate pathway: 20, 26
- Arginine and proline metabolism: 18, 18
- Peptide metabolism: 18, 5
- Biotin metabolism: 17, 9
- Citric acid cycle: 17, 19
- Methionine and cysteine metabolism: 17, 22
- Starch and sucrose metabolism: 16, 31
- NAD metabolism: 16, 15
- Pentose and glucuronate interconversions: 14, 19
- Vitamin B2 metabolism: 14, 14
- Histidine metabolism: 14, 14
- Vitamin B6 metabolism: 13, 12
- Reactions with no subsystem: 13, 3
- Pyruvate metabolism: 12, 11
- Aminosugar metabolism: 12, 32
- Purine synthesis: 12, 13
- Fructose and mannose metabolism: 12, 12
- CoA synthesis: 11, 10
- Thiamine metabolism: 11, 17
- Alanine and aspartate metabolism: 11, 18
- Pyrimidine synthesis: 11, 18
- Phenylalanine metabolism: 11, 14
- Glutamate metabolism: 10, 13
- Tryptophan metabolism: 10, 14
- Terpenoid backbone biosynthesis: 10, 8
- Pyrimidine catabolism: 10, 9
- Lysine metabolism: 9, 10
- Purine catabolism: 8, 7
- Ubiquinone and other terpenoid-quinone biosynthesis: 7, 7
- Tyrosine metabolism: 5, 9
- Urea cycle: 5, 4
- Plant polysaccharide degradation: 5, 3
- Inositol phosphate metabolism: 5, 4
- Propanoate metabolism: 5, 6
- Galactose metabolism: 4, 31
- Glyoxylate and dicarboxylate metabolism: 4, 3
- Unassigned: 4, 6
- Fatty acid oxidation: 3, 7
- Nucleotide salvage pathway: 3, 2
- Bile acid metabolism: 3, 0
- Butanoate metabolism: 2, 2
- Cholesterol metabolism: 2, 2
- Nucleotide sugar metabolism: 2, 3
- Oxidative phosphorylation: 2, 0
- Others: 2, 2
- Sulfur metabolism: 2, 3
- ROS detoxification: 2, 3
- Aminobenzoate degradation: 1, 3
- Glutathione metabolism: 1, 5
- Beta-alanine metabolism: 1, 1
- Benzoate degradation: 1, 1
- Heparan sulfate degradation: 1, 6
- tRNA Charging: 1, 1
- Tetrahydrobiopterin metabolism: 1, 1
- Miscellaneous: 1, 1
- Squalene and cholesterol synthesis: 1, 1
- Zeatin biosynthesis: 1, 1

Biomass reaction biomass525: 0.0078094 acyl carrier protein + 0.092476 Peptidoglycan polymer (n subunits) + 0.50006 L-alanine + 0.0078094 S-Adenosyl-L-methionine + 0.28827 L-arginine + 0.23468 L-asparagine + 0.23468 L-aspartate + 40.1701 ATP + 0.0078094 calcium(2+) + 0.0078094 Chloride + 0.0078094 Coenzyme A + 0.0078094 Co2+ + 0.025039 core oligosaccharide lipid A + 0.12988 CTP + 0.0078094 Cu2+ + 0.08898 L-cysteine + 0.011747 dATP + 0.011747 dCTP + 0.011747 dGTP + DNA replication + 0.02504 dTDP-L-rhamnose + 0.011747 dTTP + 0.0078094 Flavin adenine dinucleotide oxidized + 0.0078094 Fe2+ + 0.0078094 Fe3+ + 0.25601 L-glutamine + 0.25601 L-glutamate + 0.5958 Glycine + 0.2091 GTP + 34.7965 Water + 0.092623 L-histidine + 0.28255 L-isoleucine + 0.0078094 potassium + 0.02504 KDO(2)-lipid IV(A) with laurate + 0.43866 L-leucine + 0.33355 L-lysine + 0.14934 L-methionine + 0.0078094 magnesium + 0.0078094 Mn2+ + 0.0078094 Nicotinamide adenine dinucleotide + 0.0078094 Nicotinamide adenine dinucleotide phosphate + 0.18056 L-phenylalanine + 0.21543 L-proline + Protein biosynthesis + 0.0078094 Pyridoxal 5-phosphate + 0.0078094 Riboflavin + RNA transcription + 0.2097 L-serine + 0.0078094 sulfate + 0.24665 L-threonine + 0.055157 L-tryptophan + 0.13425 L-tyrosine + 0.092476 Undecaprenyl diphosphate + 0.14027 UTP + 0.4116 L-valine + 0.0078094 Zinc => 0.092476 Peptidoglycan polymer (n-1 subunits) + 40 ADP + 0.0078094 apoprotein + Produced biomass + 40 proton + 39.9922 hydrogenphosphate + 0.6024 Diphosphate